One subsystem of matlab (sysbiolux/ISB705MetabolicNetworkModeling), a genome-scale metabolic model of Homo sapiens: 9 reactions and 31 genes.

- H2O + 9,10-Epoxyoctadecenoic acid (9(10)-EpOME) ⇌ 9,10-Hydroxyoctadec-12(Z)-Enoate in the cytosol. Microsomal Epoxide Hydrolase (EC 3.3.2.9), encoded by EPHX2. PMID 10933884.
- 4-Hydroxy-2-Nonenal ⇌ 3,4-Epoxynonanal in the cytosol. RE3413 (EC 6.2.1.3), no gene assigned. PMID 11408659, 11686005.
- 1-Hydroperoxy-8-Carboxyoctyl 3,4-Epoxynon-(2E)-Enyl Ether ⇌ 3 H+ + 3,4-Epoxynonanal + Azelaic Acid in the cytosol. RE3417 (EC 1.2.1.3), no gene assigned. PMID 11408659, 11686005.
- 1-Hydroperoxy-8-Carboxyoctyl 3,4-Epoxynon-(2E)-Enyl Ether ⇌ 5 H+ + 4-Oxo-2-Nonenal + Azelaic Acid in the cytosol. RE3420 (EC 1.2.1.3), no gene assigned. PMID 11408659, 11686005.
- 4-Hydroperoxy-2-Nonenal ⇌ H2O + 4-Oxo-2-Nonenal in the cytosol. RE2346, no gene assigned. PMID 11408659, 11686005.
- Oxygen + Linoleate → H+ + 13-L-Hydroperoxylinoleic Acid in the cytosol. Linoleate 13S-Lipoxygenase (EC 1.13.11.12, 1.13.11.33), encoded by ALOX15 or ALOX15B.
- H2O + H+ + 13-L-Hydroperoxylinoleic Acid ⇌ 4-Hydroperoxy-2-Nonenal + Nonanoic Acid in the cytosol. RE3411 (EC 6.2.1.3), no gene assigned. PMID 11408659, 11686005.
- Oxygen + H+ + NADPH + Linoleate → H2O + NADP+ + (9Z)-12,13-Epoxyoctadecenoic acid (12(13)-EpOME) in the cytosol. Unspecific Monooxygenase (EC 1.14.14.1), encoded by CYP3A43 or CYP2D6 or CYP3A5 or CYP2C18 or CYP2E1 or CYP2J2 or CYP19A1 or CYP1B1 or CYP2C9 or CYP2C8 or CYP1A1 or CYP1A2 or CYP4B1 or CYP2U1 or CYP3A4 or CYP3A7 or CYP2C19 or CYP2S1 or CYP4F11 or CYP4Z1 or CYP4F12 or CYP4X1 or CYP4F8 or CYP2B6 or CYP2F1 or CYP2A13 or CYP2A7 or CYP2A6.
- H2O + (9Z)-12,13-Epoxyoctadecenoic acid (12(13)-EpOME) ⇌ 12,13-Hydroxyoctadec-9(Z)-Enoate in the cytosol. Microsomal Epoxide Hydrolase (EC 3.3.2.9), encoded by EPHX2. PMID 10933884.

Genes: EPHX2, ALOX15, ALOX15B, CYP3A43, CYP2D6, CYP3A5, CYP2C18, CYP2E1, CYP2J2, CYP19A1, CYP1B1, CYP2C9, CYP2C8, CYP1A1, CYP1A2, CYP4B1, CYP2U1, CYP3A4, CYP3A7, CYP2C19, CYP2S1, CYP4F11, CYP4Z1, CYP4F12, CYP4X1, CYP4F8, CYP2B6, CYP2F1, CYP2A13, CYP2A7, CYP2A6

Subsystem: Linoleate metabolism